Pseudomonas_fluorescens_SBW25_SEED_model (auz107/DS_Lab): Nicotinate and nicotinamide metabolism
Organism: Pseudomonas fluorescens
13 reactions and 16 genes.
The model file names no subsystems; reactions are grouped by the subsystem or pathway that their identifiers have in BiGG, VMH, KEGG or MetaCyc, so a group may be only a fragment of its pathway.

1. L-aspartate oxidase (rxn00338_c0), EC 1.4.3.16
   L-Aspartate + O2 → Iminoaspartate + H2O2 + H+  (cytosol)
   Genes: kb|g.392.peg.502 or kb|g.392.peg.767

2. quinolinate synthase (rxn02988_c0), EC 2.5.1.72
   Iminoaspartate + Glycerone-phosphate → Quinolinate + 2 H2O + H+ + Phosphate  (cytosol)
   Genes: kb|g.392.peg.4018

3. Nicotinate-nucleotide:pyrophosphate phosphoribosyltransferase (rxn02402_c0), EC 2.4.2.19
   Quinolinate + PRPP + 2 H+ → Nicotinate ribonucleotide + PPi + CO2  (cytosol)
   Genes: kb|g.392.peg.48

4. ATP:nicotinamide-nucleotide adenylyltransferase (rxn02155_c0), EC 2.7.7.1
   Nicotinate ribonucleotide + ATP ⇌ Deamido-NAD + PPi  (cytosol)
   Genes: kb|g.392.peg.5931

5. Deamino-NAD+:ammonia ligase (AMP-forming) (rxn00138_c0), EC 6.3.1.5
   NH3 + Deamido-NAD + ATP → NAD + AMP + PPi  (cytosol)
   Genes: kb|g.392.peg.1855 or kb|g.392.peg.6213

6. Nicotinate D-ribonucleotide phosphohydrolase (rxn02400_c0), EC 3.1.3.5
   Nicotinate ribonucleotide + H2O → H+ + Nicotinate D-ribonucleoside + Phosphate  (cytosol)
   Genes: kb|g.392.peg.1185

7. Nicotinate D-ribonucleoside:orthophosphate ribosyltransferase (rxn01647_c0), EC 2.4.2.1
   Nicotinate D-ribonucleoside + Phosphate ⇌ Niacin + Ribose 1-phosphate  (cytosol)
   Genes: kb|g.392.peg.5455

8. Nicotinate D-ribonucleotide:pyrophosphate phosphoribosyltransferase (rxn01265_c0), EC 2.4.2.11
   Nicotinate ribonucleotide + PPi ⇌ PRPP + Niacin + H+  (cytosol)
   Genes: kb|g.392.peg.1721 or kb|g.392.peg.6182

9. N-Ribosylnicotinamide:orthophosphate ribosyltransferase (rxn01646_c0), EC 2.4.2.1
   N-Ribosylnicotinamide + Phosphate ⇌ Nicotinamide + Ribose 1-phosphate  (cytosol)
   Genes: kb|g.392.peg.5455

10. NADPH:NAD+ oxidoreductase (B-specific) (rxn00083_c0), EC 1.6.1.2
   NAD + NADPH ⇌ NADH + NADP  (cytosol)
   Genes: kb|g.392.peg.2584 or kb|g.392.peg.2955 or kb|g.392.peg.3

11. ATP:NAD+ 2'-phosphotransferase (rxn00077_c0), EC 2.7.1.23
   NAD + ATP ⇌ NADP + ADP  (cytosol)
   Genes: kb|g.392.peg.2401

12. Nicotinamide ribonucleotide phosphohydrolase (rxn01670_c0), EC 3.1.3.5
   H2O + Nicotinamide ribonucleotide → N-Ribosylnicotinamide + H+ + Phosphate  (cytosol)
   Genes: kb|g.392.peg.1185

13. ATP:N-ribosylnicotinamide 5'-phosphotransferase (rxn01671_c0), EC 2.7.1.22
   N-Ribosylnicotinamide + ATP ⇌ Nicotinamide ribonucleotide + ADP  (cytosol)
   Genes: kb|g.392.peg.2088